One subsystem of SRR9275396.asm1 (Gibbons-Lab/2021_microbiome_course_data), a genome-scale metabolic model of an organism or community that the file does not name: 3 reactions and 6 genes.
The model file names no subsystems; reactions are grouped by the subsystem or pathway that their identifiers have in BiGG, VMH, KEGG or MetaCyc, so a group may be only a fragment of its pathway.

- FMN C17H19N4O9P + H2O -> Phosphate + Riboflavin C17H20N4O6 in the cytosol. Acid phosphatase (FMN) (EC 3.1.3.102, 3.1.3.2), encoded by k141_106_9 or k141_116_46 or k141_125_86 or k141_138_21.
- GTP + 3 H2O -> 2 5 Diamino 6 hydroxy 4 5 phosphoribosylamino pyrimidine + Formate + 2 H+ + Diphosphate in the cytosol. GTP cyclohydrolase II, encoded by k141_85_20.
- 2 5 Diamino 6 hydroxy 4 5 phosphoribosylamino pyrimidine + H2O + H+ -> 5-Amino-6-(5'-phosphoribosylamino)uracil + Ammonium in the cytosol. Diaminohydroxyphosphoribosylaminopyrimidine deaminase, encoded by k141_153_281.

Genes: k141_106_9, k141_116_46, k141_125_86, k141_138_21, k141_153_281, k141_85_20

Subsystem: Riboflavin metabolism